AGORA2 Eubacterium sp 14 2: Starch and sucrose metabolism
Organism: Eubacterium sp 14 2
13 reactions and 15 genes.

reaction | equation | compartment | EC | gene rule | PMID
AMALT1: Amylomaltase (maltotriose) | Maltose + maltotriose => D-glucose + Maltotetraose | cytosol | 2.4.1.25 | C805_RS24665 | -
MADGBG: beta-glucosidase (methyl-alpha-D-glucoside) | H2O + alpha-Methyl-D-glucoside <=> D-glucose + methanol | cytosol | 3.2.1.21 | C805_RS11510 or C805_RS24170 or C805_RS24175 | -
MBDGBG: beta-glucosidase | H2O + beta-Methylglucoside <=> D-glucose + methanol | cytosol | 3.2.1.21 | C805_RS24170 or C805_RS11510 or C805_RS24175 | -
AMALT2: Amylomaltase (maltotetraose) | Maltose + Maltotetraose => D-glucose + maltopentaose | cytosol | 2.4.1.25 | C805_RS24665 | -
AMALT3: Amylomaltase (maltopentaose) | Maltose + maltopentaose => D-glucose + Maltohexaose | cytosol | 2.4.1.25 | C805_RS24665 | -
AMALT4: Amylomaltase (maltohexaose) | Maltose + Maltohexaose => D-glucose + maltoheptaose | cytosol | 2.4.1.25 | C805_RS24665 | -
BGLA: 1,4-beta-D-Glucan glucohydrolase | cellobiose + H2O => 2 D-glucose | cytosol | 3.2.1.21 | C805_RS24170 or C805_RS11510 or C805_RS24175 | -
FFSD: beta-fructofuranosidase | H2O + Sucrose 6-phosphate => D-Fructose + D-Glucose 6-phosphate | cytosol | 3.2.1.26 | C805_RS16805 | -
GLCS1: glycogen synthase (ADPGlc) | ADP alpha-D-glucoside(2-) => ADP + Glycogen + H+ | cytosol | 2.4.1.21 | C805_RS13045 or C805_RS14035 | -
GLCP: glycogen phosphorylase | Glycogen + phosphate => D-Glucose 1-phosphate | cytosol | - | C805_RS19740 or C805_RS24835 | -
G1PCT: Glucose-1-phosphate cytidylyltransferase (EC 2.7.7.33) | CTP + D-Glucose 1-phosphate + H+ <=> CDPglucose + Diphosphate | cytosol | 2.7.7.33 | C805_RS22190 or C805_RS22175 | -
MALT: Alpha-Glucosidase | H2O + Maltose => 2 D-glucose | cytosol | 3.2.1.20 | C805_RS17365 | -
MALTATr: maltose O-acetyltransferase | Acetyl-CoA + Maltose <=> Acetyl-maltose + CoA | cytosol | 2.3.1.79 | C805_RS11515 or C805_RS24160 or C805_RS19160 | -

Genes: C805_RS24665, C805_RS24170, C805_RS11510, C805_RS24175, C805_RS16805, C805_RS22190, C805_RS22175, C805_RS19740, C805_RS24835, C805_RS13045, C805_RS14035, C805_RS17365, C805_RS11515, C805_RS24160, C805_RS19160